One subsystem of AGORA2 Escherichia coli O127 H6 str E2348 69, a genome-scale metabolic model of Escherichia coli O127 H6 str E2348 69, version 2.01: 12 reactions and 17 genes.

1. S Propane 1 2 diol dehydratase, EC 4.2.1.28
   (S)-propane-1,2-diol → H2O + Propanal  (cytosol)
   Genes: E2348C_RS11445 or E2348C_RS11455 or E2348C_RS11450

2. Acetoacetyl Coenzyme A:Acetate Coa-Transferase, EC 6.2.1.16
   Acetoacetate + ATP + CoA → Acetoacetyl-CoA + AMP + Diphosphate  (cytosol)
   Genes: E2348C_RS10300 and unknown gene

3. Methylmalonyl-CoA mutase, EC 5.4.99.2
   Succinyl-CoA ⇌ (R)-methylmalonyl-CoA(5-)  (cytosol)
   Genes: E2348C_RS16990

4. 2-Oxobutanoate formate lyase, EC 2.3.1.54
   2-Oxobutanoate + CoA → Formate + Propanoyl-CoA  (cytosol)
   Genes: (E2348C_RS18270 or E2348C_RS04765 or E2348C_RS04150 or E2348C_RS22900) or E2348C_RS18270

5. 2-Methylcitrate Synthase, EC 2.3.3.5
   H2O + Oxaloacetate + Propanoyl-CoA → 2-methylcitrate(3-) + CoA + H+  (cytosol)
   Genes: E2348C_RS01540

6. 2-methylcitrate dehydratase, EC 4.2.1.79
   2-methylcitrate(3-) → (Z)-but-2-ene-1,2,3-tricarboxylate + H2O  (cytosol)
   Genes: E2348C_RS01545

7. 2-methylisocitrate dehydratase, EC 4.2.1.99
   (Z)-but-2-ene-1,2,3-tricarboxylate + H2O → (2S,3R)-3-hydroxybutane-1,2,3-tricarboxylate  (cytosol)

8. methylisocitrate lyase, EC 4.1.3.30
   (2S,3R)-3-hydroxybutane-1,2,3-tricarboxylate ⇌ Pyruvate + Succinate  (cytosol)
   Genes: E2348C_RS01535

9. Phosphate acetyltransferase, EC 2.3.1.8
   phosphate + Propanoyl-CoA → CoA + Propanoyl phosphate  (cytosol)
   Genes: E2348C_RS13060

10. Propionate kinase, EC 2.7.2.1
   ADP + Propanoyl phosphate ⇌ ATP + Propionate  (cytosol)
   Genes: (E2348C_RS13055 or E2348C_RS18275) or E2348C_RS18275

11. Acetate Coenzyme A Ligase (ADP-Forming), EC 6.2.1.13
   ATP + CoA + Propionate → ADP + phosphate + Propanoyl-CoA  (cytosol)
   Genes: E2348C_RS01550 and E2348C_RS23640

12. Acetyl Coenzyme A Synthase (Propionate), EC 6.2.1.17
   ATP + CoA + Propionate → AMP + Propanoyl-CoA + Diphosphate  (cytosol)
   Genes: E2348C_RS01550

Genes: E2348C_RS11445, E2348C_RS11455, E2348C_RS11450, E2348C_RS10300, E2348C_RS01550, E2348C_RS23640, E2348C_RS01545, E2348C_RS01535, E2348C_RS01540, E2348C_RS16990, E2348C_RS18270, E2348C_RS04765, E2348C_RS04150, E2348C_RS22900, E2348C_RS13055, E2348C_RS18275, E2348C_RS13060

Subsystem: Propanoate metabolism